One subsystem of AGORA2 Streptococcus sanguinis ATCC 49296, a genome-scale metabolic model of Streptococcus sanguinis ATCC 49296, version 2.01: 13 reactions and 16 genes.

- 5-amino-1-(5-phospho-D-ribosyl)imidazole-4-carboxylate + H+ => 5-amino-1-(5-phospho-D-ribosyl)imidazole + CO2 in the cytosol. 5aizc decarboxylase (EC 4.1.1.21), encoded by (HMPREF8578_RS04330 and HMPREF8578_RS04335) or HMPREF8578_RS04330 or HMPREF8578_RS04335. MetaNetX MNXR81638.
- 5-Hydroxyisourate + H2O <=> 5-Hydroxy-2-oxo-4-ureido-2,5-dihydro-1H-imidazole-5-carboxylate + H+ in the cytosol. 5-Hydroxyisourate amidohydrolase, encoded by WP_000924468.1 or HMPREF8578_RS09540.
- H2O + IMP => Inosine + phosphate in the cytosol. 5-Nucleotidase (IMP) (EC 3.1.3.5, 3.1.3.99), encoded by HMPREF8578_RS04860. Rhea 27721; KEGG R01126; MetaNetX MNXR102030.
- Inosine + phosphate <=> Hypoxanthine + alpha-D-Ribose 1-phosphate in the cytosol. Purine-Nucleoside Phosphorylase (Inosine) (EC 2.4.2.1, 2.4.2.15), encoded by (HMPREF8578_RS08585 or HMPREF8578_RS08595) or (WP_000022080.1 or WP_000143379.1). Rhea 27649; KEGG R01863; MetaNetX MNXR103347.
- Deoxyinosine + phosphate <=> 2-Deoxy-D-ribose 1-phosphate + Hypoxanthine in the cytosol. Purine-Nucleoside Phosphorylase (Deoxyinosine) (EC 2.4.2.1, 2.4.2.4), encoded by (HMPREF8578_RS08595 or HMPREF8578_RS08585) or (WP_000143379.1 or WP_000022080.1). Rhea 27753; KEGG R02748; MetaNetX MNXR103348.
- 2-deoxyadenosine + phosphate <=> 2-Deoxy-D-ribose 1-phosphate + Adenine in the cytosol. Purine-Nucleoside Phosphorylase (Deoxyadenosine) (EC 2.4.2.1), encoded by (HMPREF8578_RS08595 or HMPREF8578_RS08585) or (WP_000022080.1 or WP_000143379.1). Rhea 27745; KEGG R02557; MetaNetX MNXR103344.
- Deoxyguanosine + phosphate <=> 2-Deoxy-D-ribose 1-phosphate + Guanine in the cytosol. Purine-Nucleoside Phosphorylase (Deoxyguanosine) (EC 2.4.2.1, 2.4.2.4), encoded by (HMPREF8578_RS08595 or HMPREF8578_RS08585) or (WP_000143379.1 or WP_000022080.1). Rhea 27741; KEGG R01969; MetaNetX MNXR103346.
- Guanosine + phosphate <=> Guanine + alpha-D-Ribose 1-phosphate in the cytosol. Purine-Nucleoside Phosphorylase (Guanosine) (EC 2.4.2.1, 2.4.2.15), encoded by (HMPREF8578_RS08595 or HMPREF8578_RS08585) or (WP_000022080.1 or WP_000143379.1). Rhea 13236; KEGG R02147; MetaNetX MNXR103345.
- Nebularine + phosphate <=> Purine + alpha-D-Ribose 1-phosphate in the cytosol. Purine nucleoside:orthophosphate ribosyltransferase, encoded by WP_000022080.1 or WP_000143379.1.
- phosphate + Urate-3-ribonucleoside <=> alpha-D-Ribose 1-phosphate + Urate in the cytosol. Urate-3-ribonucleoside:orthophosphate D-ribosyltransferase, encoded by HMPREF8578_RS10300 or WP_001202986.1.
- 5-Ureido-4-imidazole carboxylate + H2O + 2 H+ <=> 4-Amino-5-imidazolecarboxylic acid + CO2 + Ammonium in the cytosol. 5-Ureido-4-imidazole carboxylate hydrolase, encoded by HMPREF8578_RS09400 or WP_000573464.1.
- H2O + Ureidoglycine <=> Ammonium + (-)-Ureidoglycolate in the cytosol. Ureidoglycine aminohydrolase (EC 3.5.3.26), encoded by WP_000573464.1 or HMPREF8578_RS09400. MetaNetX MNXR84385.
- 5-Phospho-alpha-D-ribose 1-diphosphate + Xanthine => Diphosphate + Xanthosine 5-phosphate in the cytosol. xanthine phosphoribosyltransferase (EC 2.4.2.22, 2.4.2.8), encoded by HMPREF8578_RS04500 or (HMPREF8578_RS12010 or WP_000770381.1). KEGG R02142; MetaNetX MNXR105243.

Subsystem: Purine catabolism